A KEGG organism pathway
Organism: Xylella fastidiosa M23 (Prokaryotes > Bacteria > other Gammaproteobacteria > Xylella)
Genes are placed on KEGG's reference pathway by orthology. The organism may not use every step.

Genes
* XfasM23_1610: endonuclease III [K10773; EC 3.2.2.-, 4.2.99.18]
* XfasM23_2152: uracil-DNA glycosylase [K03648; EC 3.2.2.27]
* XfasM23_0937: A/G-specific adenine glycosylase [K03575; EC 3.2.2.31]
* XfasM23_0045: formamidopyrimidine-DNA glycosylase [K10563; EC 3.2.2.23, 4.2.99.18]
* XfasM23_0126: formamidopyrimidine-DNA glycosylase [K10563; EC 3.2.2.23, 4.2.99.18]
* XfasM23_0601: HhH-GPD family protein [K01247; EC 3.2.2.21]
* XfasM23_0121: exodeoxyribonuclease III Xth [K01142; EC 3.1.11.2]
* XfasM23_0913: exodeoxyribonuclease III Xth [K01142; EC 3.1.11.2]
* XfasM23_0390: DNA polymerase I [K02335; EC 2.7.7.7]
* XfasM23_0396: single-stranded-DNA-specific exonuclease RecJ [K07462; EC 3.1.-.-]
* XfasM23_2047: DNA ligase, NAD-dependent [K01972; EC 6.5.1.2]

This pathway is Base excision repair - Xylella fastidiosa M23.
KEGG pathway xfn03410
Class: Genetic Information Processing > Replication and repair
